AGORA2 Sarcina nov ERR1204023: Ubiquinone and other terpenoid-quinone biosynthesis
Organism: Sarcina nov ERR1204023
13 reactions.

1. Chorismate pyruvate lyase, EC 4.1.3.40
   chorismate -> 4-hydroxybenzoate + Pyruvate  (cytosol)
   MetaNetX MNXR1161

2. Hydroxybenzoate octaprenyltransferase, EC 2.5.1.39
   4-hydroxybenzoate + all-trans-Octaprenyl diphosphate -> 3-Octaprenyl-4-hydroxybenzoate + Diphosphate  (cytosol)
   MetaNetX MNXR55621

3. Octaprenyl-hydroxybenzoate decarboxylase, EC 4.1.1.-
   3-Octaprenyl-4-hydroxybenzoate + proton -> 2-Octaprenylphenol + Carbon dioxide  (cytosol)
   MetaNetX MNXR3978

4. 2-Octaprenylphenol hydroxylase (anaerobic)
   2-Octaprenylphenol + 2 ATP + 3 Water + Nicotinamide adenine dinucleotide -> 2-Octaprenyl-6-hydroxyphenol + 2 ADP + 3 proton + Nicotinamide adenine dinucleotide - reduced + 2 hydrogenphosphate  (cytosol)
   MetaNetX MNXR3981

5. 2-octaprenyl-6-hydroxyphenol methylase, EC 2.1.1.222, 2.1.1.64
   2-Octaprenyl-6-hydroxyphenol + S-Adenosyl-L-methionine -> 2-Octaprenyl-6-methoxyphenol + S-Adenosyl-L-homocysteine + proton  (cytosol)
   MetaNetX MNXR3953

6. 2-octaprenyl-6-methoxyphenol hydroxylase (anaerobic), EC 1.14.13.-
   2-Octaprenyl-6-methoxyphenol + 2 ATP + 3 Water + Nicotinamide adenine dinucleotide -> 2-Octaprenyl-6-methoxy-1,4-benzoquinol + 2 ADP + 3 proton + Nicotinamide adenine dinucleotide - reduced + 2 hydrogenphosphate  (cytosol)

7. 2-Octaprenyl-6-methoxy-benzoquinol methylase, EC 2.1.1.201
   2-Octaprenyl-6-methoxy-1,4-benzoquinol + S-Adenosyl-L-methionine -> 2-Octaprenyl-3-methyl-6-methoxy- 1,4-benzoquinol + S-Adenosyl-L-homocysteine + proton  (cytosol)
   MetaNetX MNXR69584

8. 2-Octaprenyl-3-methyl-6-methoxy-1,4-benzoquinol hydroxylase (anaerobic), EC 1.14.13.-
   2-Octaprenyl-3-methyl-6-methoxy- 1,4-benzoquinol + 2 ATP + 3 Water + Nicotinamide adenine dinucleotide -> 2-Octaprenyl-3-methyl-5-hydroxy-6-methoxy-1,4-benzoquinol + 2 ADP + 3 proton + Nicotinamide adenine dinucleotide - reduced + 2 hydrogenphosphate  (cytosol)
   MetaNetX MNXR69587

9. 3-Dimethylubiquinonol 3-methyltransferase, EC 2.1.1.64
   2-Octaprenyl-3-methyl-5-hydroxy-6-methoxy-1,4-benzoquinol + S-Adenosyl-L-methionine -> S-Adenosyl-L-homocysteine + proton + Ubiquinol-8  (cytosol)
   MetaNetX MNXR1632

10. S-adenosylmethione:2-demthylmenaquinone methyltransferase (menaquinone 7), reversed, EC 2.1.1.163
   S-Adenosyl-L-homocysteine + proton + Menaquinone 7 -> 2-Demethylmenaquinone 7 + S-Adenosyl-L-methionine  (cytosol)
   MetaNetX MNXR81103

11. 1,4-dihydroxy-2-naphthoate polyprenyltransferase, EC 2.5.1.74
   2-Demethylmenaquinone 7 + Carbon dioxide + Nicotinamide adenine dinucleotide - reduced + Diphosphate -> 1,4-Dihydroxy-2-naphthoate + all-trans-Heptaprenyl diphosphate + Nicotinamide adenine dinucleotide  (cytosol)
   MetaNetX MNXR79883

12. 1,4-dihydroxy-2-naphthoate octaprenyltransferase, EC 2.5.1.74
   1,4-Dihydroxy-2-naphthoate + proton + all-trans-Octaprenyl diphosphate -> 2-Demethylmenaquinol 8 + Carbon dioxide + Diphosphate  (cytosol)
   MetaNetX MNXR55224

13. S-adenosylmethione:2-demthylmenaquinole methyltransferase (menaquinone 8), EC 2.1.1.163
   2-Demethylmenaquinol 8 + S-Adenosyl-L-methionine -> S-Adenosyl-L-homocysteine + proton + Menaquinol 8  (cytosol)
   MetaNetX MNXR710